Propanoate metabolism in Staphylococcus aureus (strain JH1)
Subsystem of Path2Models BMID000000140843, a genome-scale metabolic model of Staphylococcus aureus (strain JH1). It holds 12 reactions and 17 genes.
The model assigns no subsystems; reactions are grouped by the KEGG pathway of their KEGG reaction, so a group may be only a fragment of its pathway. Arrows are two-way because the pipeline did not curate directions.

- CoA + acetoacetyl-CoA(4-) <=> 2 acetyl-CoA(4-) in the intracellular. Acetyl-CoA:acetyl-CoA C-acetyltransferase (EC 2.3.1.16, 2.3.1.9), encoded by SaurJH1_0412 or SaurJH1_0613.
- H(+) + malonyl-CoA(5-) + ADP + phosphate <=> acetyl-CoA(4-) + ATP + bicarbonate in the intracellular. Acetyl-CoA:carbon-dioxide ligase (ADP-forming) (EC 6.4.1.2), encoded by SaurJH1_1618 or SaurJH1_1619 or SaurJH1_1697 or SaurJH1_1790 or SaurJH1_1791.
- 3-oxopropanoate + L-glutamate <=> beta-alanine zwitterion + 2-oxoglutarate in the intracellular. beta-alanine:2-oxoglutarate aminotransferase (EC 2.6.1.19, 2.6.1.55), encoded by SaurJH1_2680.
- 3-oxopropanoate + L-alanine zwitterion <=> beta-alanine zwitterion + pyruvate in the intracellular. L-Alanine:3-oxopropanoate aminotransferase (EC 2.6.1.18), encoded by SaurJH1_2680.
- H(+) + ATP + propionate <=> diphosphate(3-) + propanoyl-AMP(1-) in the intracellular. ATP:propanoate adenylyltransferase (EC 2.8.3.1, 6.2.1.1, 6.2.1.17), encoded by SaurJH1_1823 or SaurJH1_2685.
- H(+) + AMP + propionyl-CoA(4-) <=> CoA + propanoyl-AMP(1-) in the intracellular. Propionyladenylate:CoA propionyltransferase (EC 6.2.1.1, 6.2.1.17), encoded by SaurJH1_1823 or SaurJH1_2685.
- ATP + propionate <=> propanoyl phosphate + ADP in the intracellular. ATP:propanoate phosphotransferase (EC 2.7.2.1, 2.7.2.15), encoded by SaurJH1_1802.
- CoA + propanoyl phosphate <=> propionyl-CoA(4-) + phosphate in the intracellular. propanoyl-CoA:phosphate propanoyltransferase (EC 2.3.1.8, 2.3.1.n10), encoded by SaurJH1_0626.
- formate + propionyl-CoA(4-) <=> CoA + 2-oxobutanoate in the intracellular. propanoyl-CoA:formate C-propanoyltransferase (EC 2.3.1.54), encoded by SaurJH1_0216.
- H(+) + NADH(2-) + 2-oxobutanoate <=> 2-hydroxybutyrate + NAD(+) in the intracellular. 2-Hydroxybutyrate:NAD+ oxidoreductase (EC 1.1.1.27), encoded by SaurJH1_0231 or SaurJH1_2678.
- ADP + phosphate + succinyl-CoA(5-) <=> CoA + succinate(2-) + ATP in the intracellular. Succinate:CoA ligase (ADP-forming) (EC 6.2.1.4, 6.2.1.5), encoded by SaurJH1_1329 or SaurJH1_1330.
- H(+) + CoA + succinate(2-) + GTP <=> GDP(2-) + phosphate + succinyl-CoA(5-) in the intracellular. Succinate:CoA ligase (GDP-forming) (EC 6.2.1.4), encoded by SaurJH1_1329 or SaurJH1_1330.